SRR9205582.asm1 (Gibbons-Lab/2021_microbiome_course_data): Heavy Metal Tolerance
Organism: an organism or community that the file does not name
4 reactions and 1 gene.
The model file names no subsystems; reactions are grouped by the subsystem or pathway that their identifiers have in BiGG, VMH, KEGG or MetaCyc, so a group may be only a fragment of its pathway.

reaction | equation | compartment | EC | gene rule | PMID
CD2t5: Cadmium  Cd2  transport out via proton antiport  cytosolexternal | Cadmium [cytosol] + H+ [periplasm] → Cadmium [extracellular space] + H+ [cytosol] | several | - | k141_1068_21 | -
CD2t6: Cadmium  Cd2  transport out via proton antiport  periplasmexternal | Cadmium [periplasm] + H+ [periplasm] → Cadmium [extracellular space] + H+ [cytosol] | several | - | k141_1068_21 | -
ZN2t5: Zinc  Zn2  transport out via proton antiport  cytosolexternal | H+ [periplasm] + Zinc [cytosol] → H+ [cytosol] + Zinc [extracellular space] | several | - | k141_1068_21 | -
ZN2t6: Zinc  Zn2  transport out via proton antiport  periplasmexternal | H+ [periplasm] + Zinc [periplasm] → H+ [cytosol] + Zinc [extracellular space] | several | - | k141_1068_21 | -